# Metabolic pathways - Staphylococcus schweitzeri (part 1 of 6)
KEGG pathway ssh01100
Organism: Staphylococcus schweitzeri (Prokaryotes > Bacteria > Bacilli > Staphylococcus)
The steps and any description are KEGG's general ones. This genome's genes are matched to them by orthology.
Class: Pathway map

[Fatty acid biosynthesis, elongation (module M00083, complete in this genome)]
(1) Acetyl-[acyl-carrier protein] + Malonyl-[acyl-carrier protein] <=> Acetoacetyl-[acp]. Acetyl-[acyl-carrier protein] + Malonyl-[acyl-carrier protein] <=> Acetoacetyl-[acp] + CO2 + Acyl-carrier protein (R04355, EC 2.3.1.179). Catalysed by 3-oxoacyl-[acyl-carrier-protein] synthase II: fabF (NCTC13712_00925).
(2) Acetoacetyl-[acp] <=> (3R)-3-Hydroxybutanoyl-[acyl-carrier protein]. (3R)-3-Hydroxybutanoyl-[acyl-carrier protein] + NADP+ <=> Acetoacetyl-[acp] + NADPH + H+ (R04533, EC 1.1.1.100). Catalysed by 3-oxoacyl-[acyl-carrier protein] reductase: fabG_1 (NCTC13712_01176), fabG_2 (NCTC13712_01225).
(3) (3R)-3-Hydroxybutanoyl-[acyl-carrier protein] <=> But-2-enoyl-[acyl-carrier protein]. (3R)-3-Hydroxybutanoyl-[acyl-carrier protein] <=> But-2-enoyl-[acyl-carrier protein] + H2O (R04428, EC 4.2.1.59). Catalysed by 3-hydroxyacyl-[acyl-carrier-protein] dehydratase: fabZ (NCTC13712_02040).
(4) But-2-enoyl-[acyl-carrier protein] <=> Butyryl-[acp]. Butyryl-[acp] + NAD+ <=> But-2-enoyl-[acyl-carrier protein] + NADH + H+ (R04429, EC 1.3.1.9). Catalysed by enoyl-[acyl-carrier protein] reductase I: fabI (NCTC13712_00953). Alternatively: Butyryl-[acp] + NADP+ <=> But-2-enoyl-[acyl-carrier protein] + NADPH + H+ (R04430, EC 1.3.1.10). Catalysed by enoyl-[acyl-carrier protein] reductase I: fabI.
(5) Butyryl-[acp] + Malonyl-[acyl-carrier protein] <=> 3-Oxohexanoyl-[acp]. Butyryl-[acp] + Malonyl-[acyl-carrier protein] <=> 3-Oxohexanoyl-[acp] + CO2 + Acyl-carrier protein (R04952, EC 2.3.1.179). Catalysed by 3-oxoacyl-[acyl-carrier-protein] synthase II: fabF.
(6) 3-Oxohexanoyl-[acp] <=> (3R)-3-Hydroxyhexanoyl-[acyl-carrier protein]. (3R)-3-Hydroxyhexanoyl-[acyl-carrier protein] + NADP+ <=> 3-Oxohexanoyl-[acp] + NADPH + H+ (R04953, EC 1.1.1.100). Catalysed by 3-oxoacyl-[acyl-carrier protein] reductase: fabG_1, fabG_2.
(7) (3R)-3-Hydroxyhexanoyl-[acyl-carrier protein] <=> trans-Hex-2-enoyl-[acp]. (3R)-3-Hydroxyhexanoyl-[acyl-carrier protein] <=> trans-Hex-2-enoyl-[acp] + H2O (R04954, EC 4.2.1.59). Catalysed by 3-hydroxyacyl-[acyl-carrier-protein] dehydratase: fabZ.
(8) trans-Hex-2-enoyl-[acp] <=> Hexanoyl-[acp]. Hexanoyl-[acp] + NAD+ <=> trans-Hex-2-enoyl-[acp] + NADH + H+ (R04955, EC 1.3.1.9). Catalysed by enoyl-[acyl-carrier protein] reductase I: fabI. Alternatively: Hexanoyl-[acp] + NADP+ <=> trans-Hex-2-enoyl-[acp] + NADPH + H+ (R04956, EC 1.3.1.10). Catalysed by enoyl-[acyl-carrier protein] reductase I: fabI.
(9) Hexanoyl-[acp] + Malonyl-[acyl-carrier protein] <=> 3-Oxooctanoyl-[acp]. Hexanoyl-[acp] + Malonyl-[acyl-carrier protein] <=> 3-Oxooctanoyl-[acp] + CO2 + Acyl-carrier protein (R04957, EC 2.3.1.179). Catalysed by 3-oxoacyl-[acyl-carrier-protein] synthase II: fabF.
(10) 3-Oxooctanoyl-[acp] <=> (3R)-3-Hydroxyoctanoyl-[acyl-carrier protein]. (3R)-3-Hydroxyoctanoyl-[acyl-carrier protein] + NADP+ <=> 3-Oxooctanoyl-[acp] + NADPH + H+ (R04536, EC 1.1.1.100). Catalysed by 3-oxoacyl-[acyl-carrier protein] reductase: fabG_1, fabG_2.
(11) (3R)-3-Hydroxyoctanoyl-[acyl-carrier protein] <=> trans-Oct-2-enoyl-[acp]. (3R)-3-Hydroxyoctanoyl-[acyl-carrier protein] <=> trans-Oct-2-enoyl-[acp] + H2O (R04537, EC 4.2.1.59). Catalysed by 3-hydroxyacyl-[acyl-carrier-protein] dehydratase: fabZ.
(12) trans-Oct-2-enoyl-[acp] <=> Octanoyl-[acp]. Octanoyl-[acp] + NAD+ <=> trans-Oct-2-enoyl-[acp] + NADH + H+ (R04958, EC 1.3.1.9). Catalysed by enoyl-[acyl-carrier protein] reductase I: fabI. Alternatively: Octanoyl-[acp] + NADP+ <=> trans-Oct-2-enoyl-[acp] + NADPH + H+ (R04959, EC 1.3.1.10). Catalysed by enoyl-[acyl-carrier protein] reductase I: fabI.
(13) Octanoyl-[acp] + Malonyl-[acyl-carrier protein] <=> 3-Oxodecanoyl-[acp]. Octanoyl-[acp] + Malonyl-[acyl-carrier protein] <=> 3-Oxodecanoyl-[acp] + CO2 + Acyl-carrier protein (R04960, EC 2.3.1.179). Catalysed by 3-oxoacyl-[acyl-carrier-protein] synthase II: fabF.
(14) 3-Oxodecanoyl-[acp] <=> (3R)-3-Hydroxydecanoyl-[acyl-carrier protein]. (3R)-3-Hydroxydecanoyl-[acyl-carrier protein] + NADP+ <=> 3-Oxodecanoyl-[acp] + NADPH (R04534, EC 1.1.1.100). Catalysed by 3-oxoacyl-[acyl-carrier protein] reductase: fabG_1, fabG_2.
(15) (3R)-3-Hydroxydecanoyl-[acyl-carrier protein] <=> trans-Dec-2-enoyl-[acp]. (3R)-3-Hydroxydecanoyl-[acyl-carrier protein] <=> trans-Dec-2-enoyl-[acp] + H2O (R04535, EC 4.2.1.59). Catalysed by 3-hydroxyacyl-[acyl-carrier-protein] dehydratase: fabZ.
(16) trans-Dec-2-enoyl-[acp] <=> Decanoyl-[acp]. Decanoyl-[acp] + NAD+ <=> trans-Dec-2-enoyl-[acp] + NADH + H+ (R04961, EC 1.3.1.9). Catalysed by enoyl-[acyl-carrier protein] reductase I: fabI. Alternatively: Decanoyl-[acp] + NADP+ <=> trans-Dec-2-enoyl-[acp] + NADPH + H+ (R04962, EC 1.3.1.10). Catalysed by enoyl-[acyl-carrier protein] reductase I: fabI.
(17) Decanoyl-[acp] + Malonyl-[acyl-carrier protein] <=> 3-Oxododecanoyl-[acp]. Decanoyl-[acp] + Malonyl-[acyl-carrier protein] <=> 3-Oxododecanoyl-[acp] + CO2 + Acyl-carrier protein (R04963, EC 2.3.1.179). Catalysed by 3-oxoacyl-[acyl-carrier-protein] synthase II: fabF.
(18) 3-Oxododecanoyl-[acp] <=> (3R)-3-Hydroxydodecanoyl-[acyl-carrier protein]. (3R)-3-Hydroxydodecanoyl-[acyl-carrier protein] + NADP+ <=> 3-Oxododecanoyl-[acp] + NADPH + H+ (R04964, EC 1.1.1.100). Catalysed by 3-oxoacyl-[acyl-carrier protein] reductase: fabG_1, fabG_2.
(19) (3R)-3-Hydroxydodecanoyl-[acyl-carrier protein] <=> trans-Dodec-2-enoyl-[acp]. (3R)-3-Hydroxydodecanoyl-[acyl-carrier protein] <=> trans-Dodec-2-enoyl-[acp] + H2O (R04965, EC 4.2.1.59). Catalysed by 3-hydroxyacyl-[acyl-carrier-protein] dehydratase: fabZ.
(20) trans-Dodec-2-enoyl-[acp] <=> Dodecanoyl-[acyl-carrier protein]. Dodecanoyl-[acyl-carrier protein] + NAD+ <=> trans-Dodec-2-enoyl-[acp] + NADH + H+ (R04724, EC 1.3.1.9). Catalysed by enoyl-[acyl-carrier protein] reductase I: fabI. Alternatively: Dodecanoyl-[acyl-carrier protein] + NADP+ <=> trans-Dodec-2-enoyl-[acp] + NADPH + H+ (R04725, EC 1.3.1.10). Catalysed by enoyl-[acyl-carrier protein] reductase I: fabI.
(21) Dodecanoyl-[acyl-carrier protein] + Malonyl-[acyl-carrier protein] <=> 3-Oxotetradecanoyl-[acp]. Dodecanoyl-[acyl-carrier protein] + Malonyl-[acyl-carrier protein] <=> 3-Oxotetradecanoyl-[acp] + CO2 + Acyl-carrier protein (R04726, EC 2.3.1.179). Catalysed by 3-oxoacyl-[acyl-carrier-protein] synthase II: fabF.
(22) 3-Oxotetradecanoyl-[acp] <=> (3R)-3-Hydroxytetradecanoyl-[acyl-carrier protein]. (3R)-3-Hydroxytetradecanoyl-[acyl-carrier protein] + NADP+ <=> 3-Oxotetradecanoyl-[acp] + NADPH + H+ (R04566, EC 1.1.1.100). Catalysed by 3-oxoacyl-[acyl-carrier protein] reductase: fabG_1, fabG_2.
(23) (3R)-3-Hydroxytetradecanoyl-[acyl-carrier protein] <=> trans-Tetradec-2-enoyl-[acp]. (3R)-3-Hydroxytetradecanoyl-[acyl-carrier protein] <=> trans-Tetradec-2-enoyl-[acp] + H2O (R04568, EC 4.2.1.59). Catalysed by 3-hydroxyacyl-[acyl-carrier-protein] dehydratase: fabZ.
(24) trans-Tetradec-2-enoyl-[acp] <=> Tetradecanoyl-[acp]. Tetradecanoyl-[acp] + NAD+ <=> trans-Tetradec-2-enoyl-[acp] + NADH + H+ (R04966, EC 1.3.1.9). Catalysed by enoyl-[acyl-carrier protein] reductase I: fabI. Alternatively: Tetradecanoyl-[acp] + NADP+ <=> trans-Tetradec-2-enoyl-[acp] + NADPH + H+ (R04967, EC 1.3.1.10). Catalysed by enoyl-[acyl-carrier protein] reductase I: fabI.
(25) Tetradecanoyl-[acp] + Malonyl-[acyl-carrier protein] <=> 3-Oxohexadecanoyl-[acp]. Tetradecanoyl-[acp] + Malonyl-[acyl-carrier protein] <=> 3-Oxohexadecanoyl-[acp] + CO2 + Acyl-carrier protein (R04968, EC 2.3.1.179). Catalysed by 3-oxoacyl-[acyl-carrier-protein] synthase II: fabF.
(26) 3-Oxohexadecanoyl-[acp] <=> (3R)-3-Hydroxypalmitoyl-[acyl-carrier protein]. (3R)-3-Hydroxypalmitoyl-[acyl-carrier protein] + NADP+ <=> 3-Oxohexadecanoyl-[acp] + NADPH + H+ (R04543, EC 1.1.1.100). Catalysed by 3-oxoacyl-[acyl-carrier protein] reductase: fabG_1, fabG_2.
(27) (3R)-3-Hydroxypalmitoyl-[acyl-carrier protein] <=> trans-Hexadec-2-enoyl-[acp]. (3R)-3-Hydroxypalmitoyl-[acyl-carrier protein] <=> trans-Hexadec-2-enoyl-[acp] + H2O (R04544, EC 4.2.1.59). Catalysed by 3-hydroxyacyl-[acyl-carrier-protein] dehydratase: fabZ.
(28) trans-Hexadec-2-enoyl-[acp] <=> Hexadecanoyl-[acp]. Hexadecanoyl-[acp] + NAD+ <=> trans-Hexadec-2-enoyl-[acp] + NADH + H+ (R04969, EC 1.3.1.9). Catalysed by enoyl-[acyl-carrier protein] reductase I: fabI. Alternatively: Hexadecanoyl-[acp] + NADP+ <=> trans-Hexadec-2-enoyl-[acp] + NADPH + H+ (R04970, EC 1.3.1.10). Catalysed by enoyl-[acyl-carrier protein] reductase I: fabI.

[Citrate cycle (TCA cycle, Krebs cycle) (module M00009, complete in this genome)]
(1) Acetyl-CoA + Oxaloacetate <=> Citrate. Citrate + CoA <=> Acetyl-CoA + H2O + Oxaloacetate (R00351, EC 2.3.3.5). Catalysed by 2-methylcitrate synthase: citZ (NCTC13712_01685).
(2) Citrate <=> Isocitrate. Citrate <=> cis-Aconitate + H2O (R01325, EC 4.2.1.3). Catalysed by aconitate hydratase A / 2-methylisocitrate dehydratase: acnA (NCTC13712_01342). Then: Isocitrate <=> cis-Aconitate + H2O (R01900, EC 4.2.1.3). Catalysed by aconitate hydratase A / 2-methylisocitrate dehydratase: acnA. Alternatively: Citrate <=> Isocitrate (R01324, EC 4.2.1.3). Catalysed by aconitate hydratase A / 2-methylisocitrate dehydratase: acnA.
(3) Isocitrate <=> 2-Oxoglutarate. Isocitrate + NADP+ <=> Oxalosuccinate + NADPH + H+ (R01899, EC 1.1.1.42). Catalysed by isocitrate dehydrogenase: icd (NCTC13712_01684). Then: Oxalosuccinate <=> 2-Oxoglutarate + CO2 (R00268, EC 1.1.1.42). Catalysed by isocitrate dehydrogenase: icd. Alternatively: Isocitrate + NADP+ <=> 2-Oxoglutarate + CO2 + NADPH + H+ (R00267, EC 1.1.1.42). Catalysed by isocitrate dehydrogenase: icd.
(4) 2-Oxoglutarate + Enzyme N6-(lipoyl)lysine => [Dihydrolipoyllysine-residue succinyltransferase] S-succinyldihydrolipoyllysine. 2-Oxoglutarate + Thiamin diphosphate <=> 3-Carboxy-1-hydroxypropyl-ThPP + CO2 (R00621, EC 1.2.4.2). Catalysed by 2-oxoglutarate dehydrogenase E1 component: odhA (NCTC13712_01406). Then: 3-Carboxy-1-hydroxypropyl-ThPP + Enzyme N6-(lipoyl)lysine <=> [Dihydrolipoyllysine-residue succinyltransferase] S-succinyldihydrolipoyllysine + Thiamin diphosphate (R03316, EC 1.2.4.2). Catalysed by 2-oxoglutarate dehydrogenase E1 component: odhA. Alternatively: 2-Oxoglutarate + Enzyme N6-(lipoyl)lysine <=> [Dihydrolipoyllysine-residue succinyltransferase] S-succinyldihydrolipoyllysine + CO2 (R01700, EC 1.2.4.2). Catalysed by 2-oxoglutarate dehydrogenase E1 component: odhA.
(5) [Dihydrolipoyllysine-residue succinyltransferase] S-succinyldihydrolipoyllysine => Succinyl-CoA + Enzyme N6-(dihydrolipoyl)lysine. Succinyl-CoA + Enzyme N6-(dihydrolipoyl)lysine <=> CoA + [Dihydrolipoyllysine-residue succinyltransferase] S-succinyldihydrolipoyllysine (R02570, EC 2.3.1.61). Catalysed by 2-oxoglutarate dehydrogenase E2 component (dihydrolipoamide succinyltransferase): odhB (NCTC13712_01405).
(6) Enzyme N6-(dihydrolipoyl)lysine <=> Enzyme N6-(lipoyl)lysine. Enzyme N6-(dihydrolipoyl)lysine + NAD+ <=> Enzyme N6-(lipoyl)lysine + NADH + H+ (R07618, EC 1.8.1.4). Catalysed by dihydrolipoyl dehydrogenase: pdhD (NCTC13712_01042), NCTC13712_01517.
- Alternative to steps 4-5: 2-Oxoglutarate <=> Succinyl-CoA. 2 Reduced ferredoxin + Succinyl-CoA + CO2 + 2 H+ <=> 2 Oxidized ferredoxin + 2-Oxoglutarate + CoA (R01197, EC 1.2.7.11, 1.2.7.3). Catalysed by 2-oxoglutarate/2-oxoacid ferredoxin oxidoreductase subunit alpha: NCTC13712_01234; 2-oxoglutarate/2-oxoacid ferredoxin oxidoreductase subunit beta: porB (NCTC13712_01235).
(7) Succinyl-CoA <=> Succinate. ATP + Succinate + CoA <=> ADP + Orthophosphate + Succinyl-CoA (R00405, EC 6.2.1.5). Catalysed by succinyl-CoA synthetase alpha subunit: sucD (NCTC13712_01191); succinyl-CoA synthetase beta subunit: sucC (NCTC13712_01190).
(8) Succinate <=> Fumarate. Quinone + Succinate <=> Hydroquinone + Fumarate (R02164, EC 1.3.5.1). Catalysed by succinate dehydrogenase flavoprotein subunit: frdA (NCTC13712_01095); succinate dehydrogenase iron-sulfur subunit: frdB (NCTC13712_01096); succinate dehydrogenase cytochrome b subunit: sdhC (NCTC13712_01094).
(9) Fumarate <=> (S)-Malate. (S)-Malate <=> Fumarate + H2O (R01082, EC 4.2.1.2). Catalysed by fumarate hydratase, class II: fumC (NCTC13712_01840).
(10) (S)-Malate <=> Oxaloacetate. (S)-Malate + Quinone <=> Oxaloacetate + Hydroquinone (R00361, EC 1.1.5.4). Catalysed by malate dehydrogenase (quinone): mqo1 (NCTC13712_02317), mqo2 (NCTC13712_02560).

[Tetrahydrofolate biosynthesis, GTP => THF (module M00126, complete in this genome)]
(1) GTP <=> Formamidopyrimidine nucleoside triphosphate. GTP + H2O <=> Formamidopyrimidine nucleoside triphosphate (R00428, EC 3.5.4.16). Catalysed by GTP cyclohydrolase IB: folE2 (NCTC13712_00518).
(2) Formamidopyrimidine nucleoside triphosphate <=> 2,5-Diaminopyrimidine nucleoside triphosphate. Formamidopyrimidine nucleoside triphosphate + H2O <=> 2,5-Diaminopyrimidine nucleoside triphosphate + Formate (R05046, EC 3.5.4.16). Catalysed by GTP cyclohydrolase IB: folE2.
(3) 2,5-Diaminopyrimidine nucleoside triphosphate <=> 2,5-Diamino-6-(5'-triphosphoryl-3',4'-trihydroxy-2'-oxopentyl)-amino-4-oxopyrimidine (R05048, EC 3.5.4.16). Catalysed by GTP cyclohydrolase IB: folE2.
(4) 2,5-Diamino-6-(5'-triphosphoryl-3',4'-trihydroxy-2'-oxopentyl)-amino-4-oxopyrimidine <=> 7,8-Dihydroneopterin 3'-triphosphate. 7,8-Dihydroneopterin 3'-triphosphate + H2O <=> 2,5-Diamino-6-(5'-triphosphoryl-3',4'-trihydroxy-2'-oxopentyl)-amino-4-oxopyrimidine (R04639, EC 3.5.4.16). Catalysed by GTP cyclohydrolase IB: folE2.
(5) 7,8-Dihydroneopterin 3'-triphosphate <=> Dihydroneopterin phosphate. Reaction R04638. No gene is listed for this step.
(6) Dihydroneopterin phosphate <=> 7,8-Dihydroneopterin. Reaction R04621. No gene is listed for this step.
- Alternative to steps 5-6: 7,8-Dihydroneopterin 3'-triphosphate <=> 7,8-Dihydroneopterin. 7,8-Dihydroneopterin 3'-triphosphate + 3 H2O <=> 7,8-Dihydroneopterin + 3 Orthophosphate (R04620, EC 3.1.3.1). Catalysed by alkaline phosphatase: phoB (NCTC13712_02581).
(7) 7,8-Dihydroneopterin <=> 6-(Hydroxymethyl)-7,8-dihydropterin. 7,8-Dihydroneopterin <=> Glycolaldehyde + 6-(Hydroxymethyl)-7,8-dihydropterin (R03504, EC 4.1.2.25). Catalysed by 7,8-dihydroneopterin aldolase/epimerase/oxygenase: folB (NCTC13712_00447).
(8) 6-(Hydroxymethyl)-7,8-dihydropterin <=> 6-Hydroxymethyl-7,8-dihydropterin diphosphate. ATP + 6-(Hydroxymethyl)-7,8-dihydropterin <=> AMP + 6-Hydroxymethyl-7,8-dihydropterin diphosphate (R03503, EC 2.7.6.3). Catalysed by 2-amino-4-hydroxy-6-hydroxymethyldihydropteridine diphosphokinase: folK (NCTC13712_00448).
(9) From the product of step 7: 6-(Hydroxymethyl)-7,8-dihydropterin <=> Dihydropteroate. 6-(Hydroxymethyl)-7,8-dihydropterin + 4-Aminobenzoate <=> Dihydropteroate + H2O (R03066, EC 2.5.1.15). Catalysed by dihydropteroate synthase: folP (NCTC13712_00446).
(10) From the product of step 8: 6-Hydroxymethyl-7,8-dihydropterin diphosphate <=> Dihydropteroate. 6-Hydroxymethyl-7,8-dihydropterin diphosphate + 4-Aminobenzoate <=> Diphosphate + Dihydropteroate (R03067, EC 2.5.1.15). Catalysed by dihydropteroate synthase: folP.
(11) Dihydropteroate <=> Dihydrofolate. ATP + Dihydropteroate + L-Glutamate <=> ADP + Orthophosphate + Dihydrofolate (R02237, EC 6.3.2.12, 6.3.2.17). Catalysed by dihydrofolate synthase / folylpolyglutamate synthase: fgs (NCTC13712_01651).
(12) Dihydrofolate <=> Tetrahydrofolate. Tetrahydrofolate + NAD+ <=> Dihydrofolate + NADH + H+ (R00936, EC 1.5.1.3). Catalysed by dihydrofolate reductase: folA (NCTC13712_01418). Alternatively: Tetrahydrofolate + NADP+ <=> Dihydrofolate + NADPH + H+ (R00939, EC 1.5.1.3). Catalysed by dihydrofolate reductase: folA.

[Pentose phosphate pathway (Pentose phosphate cycle) (module M00004, complete in this genome)]
(1) beta-D-Glucose 6-phosphate <=> D-Glucono-1,5-lactone 6-phosphate. beta-D-Glucose 6-phosphate + NADP+ <=> D-Glucono-1,5-lactone 6-phosphate + NADPH + H+ (R02736, EC 1.1.1.363, 1.1.1.49). Catalysed by glucose-6-phosphate 1-dehydrogenase: zwf (NCTC13712_01497). Alternatively: beta-D-Glucose 6-phosphate + NAD+ <=> D-Glucono-1,5-lactone 6-phosphate + NADH + H+ (R10907, EC 1.1.1.363). Catalysed by glucose-6-phosphate 1-dehydrogenase: zwf.
(2) D-Glucono-1,5-lactone 6-phosphate <=> 6-Phospho-D-gluconate. D-Glucono-1,5-lactone 6-phosphate + H2O <=> 6-Phospho-D-gluconate (R02035, EC 3.1.1.31). Catalysed by 6-phosphogluconolactonase: NCTC13712_01942.
(3) 6-Phospho-D-gluconate <=> D-Ribulose 5-phosphate. 6-Phospho-D-gluconate + NADP+ <=> D-Ribulose 5-phosphate + CO2 + NADPH + H+ (R01528, EC 1.1.1.44). Catalysed by 6-phosphogluconate dehydrogenase: gnd (NCTC13712_01509). Alternatively: 6-Phospho-D-gluconate + NAD+ <=> D-Ribulose 5-phosphate + CO2 + NADH + H+ (R10221, EC 1.1.1.343). Catalysed by 6-phosphogluconate dehydrogenase: gnd.
(4) D-Ribulose 5-phosphate <=> D-Xylulose 5-phosphate (R01529, EC 5.1.3.1). Catalysed by ribulose-phosphate 3-epimerase: rpe (NCTC13712_01167).
(5) From the product of step 3: D-Ribulose 5-phosphate <=> D-Ribose 5-phosphate. D-Ribose 5-phosphate <=> D-Ribulose 5-phosphate (R01056, EC 5.3.1.6). Catalysed by ribose 5-phosphate isomerase A: rpiA (NCTC13712_02285).
(6) D-Ribose 5-phosphate + D-Xylulose 5-phosphate <=> Sedoheptulose 7-phosphate + D-Glyceraldehyde 3-phosphate. Sedoheptulose 7-phosphate + D-Glyceraldehyde 3-phosphate <=> D-Ribose 5-phosphate + D-Xylulose 5-phosphate (R01641, EC 2.2.1.1). Catalysed by transketolase: tkt (NCTC13712_01335).
(7) Sedoheptulose 7-phosphate + D-Glyceraldehyde 3-phosphate <=> D-Erythrose 4-phosphate + D-Fructose 6-phosphate (R08575, EC 2.2.1.2). Catalysed by transaldolase: tal (NCTC13712_01772).
(8) D-Erythrose 4-phosphate + D-Xylulose 5-phosphate <=> D-Fructose 6-phosphate + D-Glyceraldehyde 3-phosphate. D-Fructose 6-phosphate + D-Glyceraldehyde 3-phosphate <=> D-Erythrose 4-phosphate + D-Xylulose 5-phosphate (R01067, EC 2.2.1.1). Catalysed by transketolase: tkt.
(9) D-Fructose 6-phosphate <=> alpha-D-Glucose 6-phosphate. alpha-D-Glucose 6-phosphate <=> D-Fructose 6-phosphate (R13199, EC 5.3.1.9). Catalysed by glucose-6-phosphate isomerase: pgi (NCTC13712_00907).
(10) alpha-D-Glucose 6-phosphate <=> beta-D-Glucose 6-phosphate (R02739, EC 5.3.1.9). Catalysed by glucose-6-phosphate isomerase: pgi.

[Valine/isoleucine biosynthesis, pyruvate => valine / 2-oxobutanoate => isoleucine (module M00019, complete in this genome)]
(1) Pyruvate <=> (S)-2-Acetolactate. (S)-2-Acetolactate + CO2 <=> 2 Pyruvate (R00226, EC 2.2.1.6). Catalysed by acetolactate synthase I/II/III large subunit: ilvB (NCTC13712_01990), budB (NCTC13712_02157); acetolactate synthase I/III small subunit: NCTC13712_01991.
(2) (S)-2-Acetolactate <=> 3-Hydroxy-3-methyl-2-oxobutanoic acid (R05071, EC 1.1.1.86). Catalysed by ketol-acid reductoisomerase: ilvC (NCTC13712_01992).
(3) 3-Hydroxy-3-methyl-2-oxobutanoic acid => (R)-2,3-Dihydroxy-3-methylbutanoate. (R)-2,3-Dihydroxy-3-methylbutanoate + NADP+ <=> 3-Hydroxy-3-methyl-2-oxobutanoic acid + NADPH + H+ (R04440, EC 1.1.1.86). Catalysed by ketol-acid reductoisomerase: ilvC.
- Alternative to steps 2-3: (S)-2-Acetolactate => (R)-2,3-Dihydroxy-3-methylbutanoate. (R)-2,3-Dihydroxy-3-methylbutanoate + NADP+ <=> (S)-2-Acetolactate + NADPH + H+ (R04439, EC 1.1.1.86). Catalysed by ketol-acid reductoisomerase: ilvC.
(4) (R)-2,3-Dihydroxy-3-methylbutanoate <=> 3-Methyl-2-oxobutanoic acid. (R)-2,3-Dihydroxy-3-methylbutanoate <=> 3-Methyl-2-oxobutanoic acid + H2O (R04441, EC 4.2.1.9). Catalysed by dihydroxy-acid dehydratase: ilvD (NCTC13712_01989).
(5) 3-Methyl-2-oxobutanoic acid <=> L-Valine. L-Valine + 2-Oxoglutarate <=> 3-Methyl-2-oxobutanoic acid + L-Glutamate (R01214, EC 2.6.1.42). Catalysed by branched-chain amino acid aminotransferase: ilvE (NCTC13712_00507).
(6) New starting compound: 2-Oxobutanoate <=> (S)-2-Aceto-2-hydroxybutanoate. Pyruvate + 2-Oxobutanoate <=> (S)-2-Aceto-2-hydroxybutanoate + CO2 (R08648, EC 2.2.1.6). Catalysed by acetolactate synthase I/II/III large subunit: ilvB, budB; acetolactate synthase I/III small subunit: NCTC13712_01991.
(7) (S)-2-Aceto-2-hydroxybutanoate <=> (R)-3-Hydroxy-3-methyl-2-oxopentanoate (R05069, EC 1.1.1.86). Catalysed by ketol-acid reductoisomerase: ilvC.
(8) (R)-3-Hydroxy-3-methyl-2-oxopentanoate => (R)-2,3-Dihydroxy-3-methylpentanoate. (R)-2,3-Dihydroxy-3-methylpentanoate + NADP+ <=> (R)-3-Hydroxy-3-methyl-2-oxopentanoate + NADPH + H+ (R05068, EC 1.1.1.86). Catalysed by ketol-acid reductoisomerase: ilvC.
(9) (R)-2,3-Dihydroxy-3-methylpentanoate <=> (S)-3-Methyl-2-oxopentanoic acid. (R)-2,3-Dihydroxy-3-methylpentanoate <=> (S)-3-Methyl-2-oxopentanoic acid + H2O (R05070, EC 4.2.1.9). Catalysed by dihydroxy-acid dehydratase: ilvD.
(10) (S)-3-Methyl-2-oxopentanoic acid <=> L-Isoleucine. L-Isoleucine + 2-Oxoglutarate <=> (S)-3-Methyl-2-oxopentanoic acid + L-Glutamate (R02199, EC 2.6.1.42). Catalysed by branched-chain amino acid aminotransferase: ilvE.

[De novo purine biosynthesis, PRPP + glutamine => IMP (module M00048, complete in this genome)]
(1) 5-Phospho-alpha-D-ribose 1-diphosphate + L-Glutamine <=> 5-Phosphoribosylamine. 5-Phosphoribosylamine + Diphosphate + L-Glutamate <=> L-Glutamine + 5-Phospho-alpha-D-ribose 1-diphosphate + H2O (R01072, EC 2.4.2.14). Catalysed by amidophosphoribosyltransferase: purF (NCTC13712_01016).
(2) 5-Phosphoribosylamine <=> 5'-Phosphoribosylglycinamide. ATP + 5-Phosphoribosylamine + Glycine <=> ADP + Orthophosphate + 5'-Phosphoribosylglycinamide (R04144, EC 6.3.4.13). Catalysed by phosphoribosylamine---glycine ligase: purD (NCTC13712_01020).
(3) 5'-Phosphoribosylglycinamide <=> 5'-Phosphoribosyl-N-formylglycinamide. 10-Formyltetrahydrofolate + 5'-Phosphoribosylglycinamide <=> Tetrahydrofolate + 5'-Phosphoribosyl-N-formylglycinamide (R04325, EC 2.1.2.2). Catalysed by phosphoribosylglycinamide formyltransferase 1: purN (NCTC13712_01018).
(4) 5'-Phosphoribosyl-N-formylglycinamide <=> 2-(Formamido)-N1-(5'-phosphoribosyl)acetamidine. ATP + 5'-Phosphoribosyl-N-formylglycinamide + L-Glutamine + H2O <=> ADP + Orthophosphate + 2-(Formamido)-N1-(5'-phosphoribosyl)acetamidine + L-Glutamate (R04463, EC 6.3.5.3). Catalysed by phosphoribosylformylglycinamidine synthase subunit PurS: yexA (NCTC13712_01013); phosphoribosylformylglycinamidine synthase subunit PurQ / glutaminase: purQ (NCTC13712_01014); phosphoribosylformylglycinamidine synthase subunit PurL: purL (NCTC13712_01015).
(5) 2-(Formamido)-N1-(5'-phosphoribosyl)acetamidine <=> Aminoimidazole ribotide. ATP + 2-(Formamido)-N1-(5'-phosphoribosyl)acetamidine <=> ADP + Orthophosphate + Aminoimidazole ribotide (R04208, EC 6.3.3.1). Catalysed by phosphoribosylformylglycinamidine cyclo-ligase: purM (NCTC13712_01017).
(6) Aminoimidazole ribotide <=> 5-Carboxyamino-1-(5-phospho-D-ribosyl)imidazole. ATP + Aminoimidazole ribotide + HCO3- <=> ADP + Orthophosphate + 5-Carboxyamino-1-(5-phospho-D-ribosyl)imidazole (R07404, EC 6.3.4.18). Catalysed by 5-(carboxyamino)imidazole ribonucleotide synthase: purK (NCTC13712_01011).
(7) 5-Carboxyamino-1-(5-phospho-D-ribosyl)imidazole <=> 1-(5-Phospho-D-ribosyl)-5-amino-4-imidazolecarboxylate (R07405, EC 5.4.99.18). Catalysed by 5-(carboxyamino)imidazole ribonucleotide mutase: purE (NCTC13712_01010).
(8) 1-(5-Phospho-D-ribosyl)-5-amino-4-imidazolecarboxylate <=> 1-(5'-Phosphoribosyl)-5-amino-4-(N-succinocarboxamide)-imidazole. ATP + 1-(5-Phospho-D-ribosyl)-5-amino-4-imidazolecarboxylate + L-Aspartate <=> ADP + Orthophosphate + 1-(5'-Phosphoribosyl)-5-amino-4-(N-succinocarboxamide)-imidazole (R04591, EC 6.3.2.6). Catalysed by phosphoribosylaminoimidazole-succinocarboxamide synthase: purC (NCTC13712_01012).
(9) 1-(5'-Phosphoribosyl)-5-amino-4-(N-succinocarboxamide)-imidazole <=> 1-(5'-Phosphoribosyl)-5-amino-4-imidazolecarboxamide. 1-(5'-Phosphoribosyl)-5-amino-4-(N-succinocarboxamide)-imidazole <=> Fumarate + 1-(5'-Phosphoribosyl)-5-amino-4-imidazolecarboxamide (R04559, EC 4.3.2.2). Catalysed by adenylosuccinate lyase: purB (NCTC13712_01928).
(10) 1-(5'-Phosphoribosyl)-5-amino-4-imidazolecarboxamide <=> 1-(5'-Phosphoribosyl)-5-formamido-4-imidazolecarboxamide. 10-Formyltetrahydrofolate + 1-(5'-Phosphoribosyl)-5-amino-4-imidazolecarboxamide <=> Tetrahydrofolate + 1-(5'-Phosphoribosyl)-5-formamido-4-imidazolecarboxamide (R04560, EC 2.1.2.3). Catalysed by phosphoribosylaminoimidazolecarboxamide formyltransferase / IMP cyclohydrolase: purH (NCTC13712_01019).
(11) 1-(5'-Phosphoribosyl)-5-formamido-4-imidazolecarboxamide <=> IMP. IMP + H2O <=> 1-(5'-Phosphoribosyl)-5-formamido-4-imidazolecarboxamide (R01127, EC 3.5.4.10). Catalysed by phosphoribosylaminoimidazolecarboxamide formyltransferase / IMP cyclohydrolase: purH.

[Glycolysis (Embden-Meyerhof pathway), glucose => pyruvate (module M00001, complete in this genome)]
(1) alpha-D-Glucose <=> alpha-D-Glucose 6-phosphate. ATP + alpha-D-Glucose <=> ADP + alpha-D-Glucose 6-phosphate (R01786, EC 2.7.1.2). Catalysed by glucokinase: glcK (NCTC13712_01545).
(2) alpha-D-Glucose 6-phosphate <=> D-Fructose 6-phosphate. Reaction R13199 (pgi), as in step 9 of module M00004.
(3) D-Fructose 6-phosphate <=> D-Fructose 1,6-bisphosphate. ATP + D-Fructose 6-phosphate <=> ADP + D-Fructose 1,6-bisphosphate (R00756, EC 2.7.1.11). Catalysed by 6-phosphofructokinase 1: pfkA (NCTC13712_01688).
(4) D-Fructose 1,6-bisphosphate <=> Glycerone phosphate + D-Glyceraldehyde 3-phosphate (R01068, EC 4.1.2.13). Catalysed by fructose-bisphosphate aldolase, class I: fda (NCTC13712_02559); fructose-bisphosphate aldolase, class II: fba (NCTC13712_02066).
(5) Glycerone phosphate <=> D-Glyceraldehyde 3-phosphate. D-Glyceraldehyde 3-phosphate <=> Glycerone phosphate (R01015, EC 5.3.1.1). Catalysed by triosephosphate isomerase (TIM): tpiA (NCTC13712_00745).
(6) D-Glyceraldehyde 3-phosphate <=> 3-Phospho-D-glyceroyl phosphate. D-Glyceraldehyde 3-phosphate + Orthophosphate + NAD+ <=> 3-Phospho-D-glyceroyl phosphate + NADH + H+ (R01061, EC 1.2.1.12, 1.2.1.59). Catalysed by glyceraldehyde 3-phosphate dehydrogenase (phosphorylating): gapA1 (NCTC13712_00742); glyceraldehyde-3-phosphate dehydrogenase (NAD(P)+) (phosphorylating): gapA2 (NCTC13712_01677). Alternatively: D-Glyceraldehyde 3-phosphate + Orthophosphate + NADP+ <=> 3-Phospho-D-glyceroyl phosphate + NADPH + H+ (R01063, EC 1.2.1.59). Catalysed by glyceraldehyde-3-phosphate dehydrogenase (NAD(P)+) (phosphorylating): gapA2.
(7) 3-Phospho-D-glyceroyl phosphate <=> 3-Phospho-D-glycerate. ATP + 3-Phospho-D-glycerate <=> ADP + 3-Phospho-D-glyceroyl phosphate (R01512, EC 2.7.2.3). Catalysed by phosphoglycerate kinase: pgk (NCTC13712_00743).
(8) 3-Phospho-D-glycerate <=> 2-Phospho-D-glycerate. 2-Phospho-D-glycerate <=> 3-Phospho-D-glycerate (R01518, EC 5.4.2.11, 5.4.2.12). Catalysed by 2,3-bisphosphoglycerate-dependent phosphoglycerate mutase: gpmA_1 (NCTC13712_00320), gpmA_2 (NCTC13712_02367); 2,3-bisphosphoglycerate-independent phosphoglycerate mutase: gpmI (NCTC13712_00746).
(9) 2-Phospho-D-glycerate <=> Phosphoenolpyruvate. 2-Phospho-D-glycerate <=> Phosphoenolpyruvate + H2O (R00658, EC 4.2.1.11). Catalysed by enolase 1/2/3: eno (NCTC13712_00747).
(10) Phosphoenolpyruvate <=> Pyruvate. ATP + Pyruvate <=> ADP + Phosphoenolpyruvate (R00200, EC 2.7.1.40). Catalysed by pyruvate kinase: pyk (NCTC13712_01687).

[Methionine biosynthesis, aspartate => homoserine => methionine (module M00017, complete in this genome)]
(1) L-Aspartate <=> 4-Phospho-L-aspartate. ATP + L-Aspartate <=> ADP + 4-Phospho-L-aspartate (R00480, EC 2.7.2.4). Catalysed by aspartate kinase: thrA (NCTC13712_01320), lysC (NCTC13712_01384).
(2) 4-Phospho-L-aspartate <=> L-Aspartate 4-semialdehyde. L-Aspartate 4-semialdehyde + Orthophosphate + NADP+ <=> 4-Phospho-L-aspartate + NADPH + H+ (R02291, EC 1.2.1.11). Catalysed by aspartate-semialdehyde dehydrogenase: asd (NCTC13712_01385).
(3) L-Aspartate 4-semialdehyde <=> L-Homoserine. L-Homoserine + NAD+ <=> L-Aspartate 4-semialdehyde + NADH + H+ (R01773, EC 1.1.1.3). Catalysed by homoserine dehydrogenase: hom (NCTC13712_01321). Alternatively: L-Homoserine + NADP+ <=> L-Aspartate 4-semialdehyde + NADPH + H+ (R01775, EC 1.1.1.3). Catalysed by homoserine dehydrogenase: hom.
(4) L-Homoserine <=> O-Succinyl-L-homoserine. Succinyl-CoA + L-Homoserine <=> CoA + O-Succinyl-L-homoserine (R01777, EC 2.3.1.46). Catalysed by homoserine O-acetyltransferase/O-succinyltransferase: metX (NCTC13712_00014).
(5) O-Succinyl-L-homoserine <=> L-Cystathionine. O-Succinyl-L-homoserine + L-Cysteine <=> L-Cystathionine + Succinate (R03260, EC 2.5.1.48). Catalysed by cystathionine gamma-synthase: metI (NCTC13712_00305).
(6) From the product of step 3: L-Homoserine <=> O-Phospho-L-homoserine. ATP + L-Homoserine <=> ADP + O-Phospho-L-homoserine (R01771, EC 2.7.1.39). Catalysed by homoserine kinase: thrB (NCTC13712_01323).
(7) O-Phospho-L-homoserine <=> L-Cystathionine. Reaction R13363. No gene is listed for this step.
(8) L-Cystathionine <=> L-Homocysteine. L-Cystathionine + H2O <=> L-Homocysteine + Ammonia + Pyruvate (R01286, EC 4.4.1.13). Catalysed by cysteine-S-conjugate beta-lyase: metC (NCTC13712_00304).
(9) L-Homocysteine <=> L-Methionine. 5-Methyltetrahydrofolate + L-Homocysteine <=> Tetrahydrofolate + L-Methionine (R00946, EC 2.1.1.13). Catalysed by methionine synthase / methylenetetrahydrofolate reductase (NADH): metH (NCTC13712_00303). Alternatively: 5-Methyltetrahydropteroyltri-L-glutamate + L-Homocysteine <=> Tetrahydropteroyltri-L-glutamate + L-Methionine (R04405, EC 2.1.1.14). Catalysed by 5-methyltetrahydropteroyltriglutamate--homocysteine methyltransferase: metE (NCTC13712_00302).

[Riboflavin biosynthesis, plants and bacteria, GTP => riboflavin/FMN/FAD (module M00125, complete in this genome)]
(1) GTP <=> 2,5-Diamino-6-(5-phospho-D-ribosylamino)pyrimidin-4(3H)-one. GTP + 4 H2O <=> Formate + 2,5-Diamino-6-(5-phospho-D-ribosylamino)pyrimidin-4(3H)-one + 2 Orthophosphate (R00425, EC 3.5.4.25). Catalysed by 3,4-dihydroxy 2-butanone 4-phosphate synthase / GTP cyclohydrolase II: ribBA (NCTC13712_01759).
(2) 2,5-Diamino-6-(5-phospho-D-ribosylamino)pyrimidin-4(3H)-one <=> 5-Amino-6-(5'-phosphoribosylamino)uracil. 2,5-Diamino-6-(5-phospho-D-ribosylamino)pyrimidin-4(3H)-one + H2O <=> 5-Amino-6-(5'-phosphoribosylamino)uracil + Ammonia (R03459, EC 3.5.4.26). Catalysed by diaminohydroxyphosphoribosylaminopyrimidine deaminase / 5-amino-6-(5-phosphoribosylamino)uracil reductase: ribD (NCTC13712_01761).
(3) 5-Amino-6-(5'-phosphoribosylamino)uracil <=> 5-Amino-6-(5'-phospho-D-ribitylamino)uracil. 5-Amino-6-(5'-phospho-D-ribitylamino)uracil + NADP+ <=> 5-Amino-6-(5'-phosphoribosylamino)uracil + NADPH + H+ (R03458, EC 1.1.1.193). Catalysed by diaminohydroxyphosphoribosylaminopyrimidine deaminase / 5-amino-6-(5-phosphoribosylamino)uracil reductase: ribD.
(4) 5-Amino-6-(5'-phospho-D-ribitylamino)uracil <=> 5-Amino-6-(1-D-ribitylamino)uracil. 5-Amino-6-(5'-phospho-D-ribitylamino)uracil + H2O <=> 5-Amino-6-(1-D-ribitylamino)uracil + Orthophosphate (R07280, EC 3.1.3.104). Catalysed by 5-amino-6-(5-phospho-D-ribitylamino)uracil phosphatase: yidA_1 (NCTC13712_00916).
(5) New starting compound: D-Ribulose 5-phosphate <=> L-3,4-Dihydroxybutan-2-one 4-phosphate. D-Ribulose 5-phosphate <=> L-3,4-Dihydroxybutan-2-one 4-phosphate + Formate (R07281, EC 4.1.99.12). Catalysed by 3,4-dihydroxy 2-butanone 4-phosphate synthase / GTP cyclohydrolase II: ribBA.
